One subsystem of AGORA2 Mycobacterium abscessus M154, a genome-scale metabolic model of Mycobacterium abscessus M154, version 2.01: 26 reactions and 43 genes.
Reactions are grouped by the subsystem they have in other AGORA2 strains.

reaction | equation | compartment | EC | gene rule | PMID
ATP synthase (four protons for one ATP) | ADP [cytoplasm] + 4 H+ [extracellular] + phosphate [cytoplasm] => ATP [cytoplasm] + H2O [cytoplasm] + 3 H+ [cytoplasm] | several | 3.6.3.14 | unknown gene and UUO_RS0109390 and unknown gene and UUO_RS0109395 and unknown gene and UUO_RS0109385 and UUO_RS0109380 and unknown genes | -
cytochrome-c oxidase (2 protons) | 2 Ferrocytochrome C + 2 H+ + 0.5 O2 => 2 Ferricytochrome c + H2O | cytoplasm | 1.9.3.1 | UUO_RS0122860 or UUO_RS0100350 or UUO_RS0115950 | -
cytochrome-c oxidase (H+/e- = 2) | 2 Ferrocytochrome C [cytoplasm] + 6 H+ [cytoplasm] + 0.5 O2 [cytoplasm] => 2 Ferricytochrome c [cytoplasm] + H2O [cytoplasm] + 4 H+ [extracellular] | several | 1.9.3.1 | UUO_RS0100350 and UUO_RS0122860 and unknown gene and UUO_RS0115950 | -
cytochrome oxidase bd (ubiquinol-8: 2 protons) | 2 H+ [cytoplasm] + 0.5 O2 [cytoplasm] + Ubiquinol-8 [cytoplasm] => H2O [cytoplasm] + 2 H+ [extracellular] + Ubiquinone-8 [cytoplasm] | several | 1.10.3.14 | 1162288.3.82_17.peg or 1162288.3.83_19.peg | -
FMNH2-dependent monooxygenase | Reduced FMN + Isethionic acid + O2 => FMN + glycolaldehyde + H2O + H+ + Sulfite | cytoplasm | 1.14.14.5 | UUO_RS0117140 | -
FMNH2-dependent monooxygenase (methanesulfonate) | Reduced FMN + methanesulfonate + O2 => formaldehyde + FMN + H2O + H+ + Sulfite | cytoplasm | 1.14.14.34, 1.14.14.5, 1.14.14. | UUO_RS0117140 | -
FMNH2-dependent monooxygenase (ethanesulfonate) | ethanesulfonate + Reduced FMN + O2 => Acetaldehyde + FMN + H2O + H+ + Sulfite | cytoplasm | - | UUO_RS0117140 | -
FMNH2-dependent monooxygenase (butanesulfonate) | butanesulfonate + Reduced FMN + O2 => Butanal + FMN + H2O + H+ + Sulfite | cytoplasm | 1.14.14.5 | UUO_RS0117140 | -
FMN-dependent monooxygenase (hexanesulfonate) | Reduced FMN + hexanesulfonate + O2 => FMN + H2O + H+ + hexanal + Sulfite | cytoplasm | - | UUO_RS0117140 | -
FMNH2-dependent monooxygenase (sulfoacetate) | Reduced FMN + O2 + sulfoacetate => FMN + glyoxylate + H2O + H+ + Sulfite | cytoplasm | - | UUO_RS0117140 | -
ferredoxin oxidoreductase | Reduced ferredoxin + NADP+ <=> Oxidized ferredoxin + H+ + NADPH | cytoplasm | 1.18.1.2 | UUO_RS0118380 or UUO_RS0111625 or UUO_RS0104030 or UUO_RS0122460 | -
hydrogenase (ubiquinone-8: 2 protons) | Hydrogen [cytoplasm] + 2 H+ [cytoplasm] + Ubiquinone-8 [cytoplasm] => 2 H+ [extracellular] + Ubiquinol-8 [cytoplasm] | several | 1.12.99.6 | unknown gene and UUO_RS0100415 and unknown genes | -
NADH dehydrogenase (ubiquinone-8 ) | H+ + NADH + Ubiquinone-8 => NAD+ + Ubiquinol-8 | cytoplasm | 1.6.5.3 | UUO_RS0114805 or UUO_RS0103890 or UUO_RS0121860 | -
NADH dehydrogenase (ubiquinone-8 & 3.5 protons) | 4.5 H+ [cytoplasm] + NADH [cytoplasm] + Ubiquinone-8 [cytoplasm] => 3.5 H+ [extracellular] + NAD+ [cytoplasm] + Ubiquinol-8 [cytoplasm] | several | 1.6.5.3 | UUO_RS0116655 or (UUO_RS0116735 and UUO_RS0116760 and UUO_RS0116705 and UUO_RS0116715 and UUO_RS0116755 and UUO_RS0116750 and UUO_RS0116720 and UUO_RS0116725 and UUO_RS0116740 and UUO_RS0116730 and UUO_RS0116700 and UUO_RS0116765 and UUO_RS0116710 and UUO_RS0116745) | -
nitrite Reductase (NADH) | 5 H+ + 3 NADH + Nitrite => 2 H2O + 3 NAD+ + Ammonium | cytoplasm | 1.7.1.15 | 1162288.3.2349_52.peg or 1162288.3.2350_49.peg | -
Nitrite reductase (NADP) | 5 H+ + 3 NADPH + Nitrite => 2 H2O + 3 NADP+ + Ammonium | cytoplasm | 1.7.1.4 | 1162288.3.2349_52.peg or 1162288.3.2350_49.peg | -
Cytochrome oxidase, proton pump (Menaquinol) | 4 H+ [cytoplasm] + Menaquinol 8 [cytoplasm] + 0.5 O2 [cytoplasm] => H2O [cytoplasm] + 4 H+ [extracellular] + Menaquinone 8 [cytoplasm] | several | 1.10.3.12 | 1162288.3.2211_6.peg or 1162288.3.2212_6.peg or 1162288.3.3170_7.peg or 1162288.3.4520_6.peg or 1162288.3.4560_8.peg or 1162288.3.4561_5.peg or 1162288.3.70_6.peg | -
NADH dehydrogenase (menaquinone-8 & 0 protons) | H+ + Menaquinone 8 + NADH => Menaquinol 8 + NAD+ | cytoplasm | 1.6.5.3 | UUO_RS0103890 or UUO_RS0121860 or UUO_RS0114805 | -
cytochrome oxidase bd (menaquinol-8: 2 protons) | 2 H+ [cytoplasm] + Menaquinol 8 [cytoplasm] + 0.5 O2 [cytoplasm] => H2O [cytoplasm] + 2 H+ [extracellular] + Menaquinone 8 [cytoplasm] | several | 1.10.3.12 | 1162288.3.82_17.peg or 1162288.3.83_19.peg | -
NADH dehydrogenase (menaquinone-8 & 2 protons) | 3 H+ [cytoplasm] + Menaquinone 8 [cytoplasm] + NADH [cytoplasm] => 2 H+ [extracellular] + Menaquinol 8 [cytoplasm] + NAD+ [cytoplasm] | several | 1.6.5.3 | UUO_RS0116655 | -
Dimethyl sulfoxide reductase (Menaquinol 8) | Dimethyl sulfoxide + Menaquinol 8 => Dimethyl sulfide + H2O + Menaquinone 8 | cytoplasm | 1.8.5.3 | unknown gene and UUO_RS0116780 and unknown gene | -
Trimethylamine N-oxide reductase (menaquinol 8) | H+ + Menaquinol 8 + Trimethylamine N-oxide => H2O + Menaquinone 8 + trimethylamine | cytoplasm | 1.6.6.9 | unknown gene and UUO_RS0116780 and unknown gene | -
Dimethyl sulfoxide reductase (Demethylmenaquinol 8) | 2-Demethylmenaquinol 8 + Dimethyl sulfoxide => 2-Demethylmenaquinone 8 + Dimethyl sulfide + H2O | cytoplasm | 1.8.5.3 | unknown genes and UUO_RS0116780 | -
NADH dehydrogenase (demethylmenaquinone-8 & 2.8 protons) | 2-Demethylmenaquinone 8 [cytoplasm] + 3.8 H+ [cytoplasm] + NADH [cytoplasm] => 2-Demethylmenaquinol 8 [cytoplasm] + 2.8 H+ [extracellular] + NAD+ [cytoplasm] | several | 1.6.5.3 | UUO_RS0116655 | -
Trimethylamine N-oxide reductase (demethylmenaquinol 8) | 2-Demethylmenaquinol 8 + H+ + Trimethylamine N-oxide => 2-Demethylmenaquinone 8 + H2O + trimethylamine | cytoplasm | 1.6.6.9 | unknown genes and UUO_RS0116780 | -
NADH dehydrogenase (demethylmenaquinone-8 & 0 protons) | 2-Demethylmenaquinone 8 + H+ + NADH => 2-Demethylmenaquinol 8 + NAD+ | cytoplasm | 1.6.5.3 | UUO_RS0103890 or UUO_RS0121860 or UUO_RS0114805 | -

Genes: UUO_RS0109390, UUO_RS0109395, UUO_RS0109385, UUO_RS0109380, UUO_RS0122860, UUO_RS0100350, UUO_RS0115950, 1162288.3.2211_6.peg, 1162288.3.2212_6.peg, 1162288.3.3170_7.peg, 1162288.3.4520_6.peg, 1162288.3.4560_8.peg, 1162288.3.4561_5.peg, 1162288.3.70_6.peg, 1162288.3.82_17.peg, 1162288.3.83_19.peg, UUO_RS0116780, UUO_RS0117140, UUO_RS0118380, UUO_RS0111625, UUO_RS0104030, UUO_RS0122460, UUO_RS0100415, UUO_RS0103890, UUO_RS0121860, UUO_RS0114805, UUO_RS0116655, UUO_RS0116735, UUO_RS0116760, UUO_RS0116705, UUO_RS0116715, UUO_RS0116755, UUO_RS0116750, UUO_RS0116720, UUO_RS0116725, UUO_RS0116740, UUO_RS0116730, UUO_RS0116700, UUO_RS0116765, UUO_RS0116710, UUO_RS0116745, 1162288.3.2349_52.peg, 1162288.3.2350_49.peg

Subsystem: Respiration